Model Exported from COBRA Toolbox (hongzhonglu/yeast_GEM_multi_omics_analysis): Glutathione metabolism
Organism: Saccharomyces cerevisiae S288C
15 reactions and 23 genes.

reaction | equation | compartment | EC | gene rule | PMID
hydrogen peroxide reductase (thioredoxin) | H+ + hydrogen peroxide + TRX1 → 2 H2O + TRX1 disulphide | cytoplasm | - | (TRX2 and AHP1) or (TRX1 and AHP1) | -
thioredoxin | H+ + hydrogen peroxide + TRX1 → 2 H2O + TRX1 disulphide | cytoplasm | - | (TRX2 and DOT5) or (DOT5 and TRX1) | -
thioredoxin reductase (NADPH) | NADPH + TRX1 disulphide → NADP(+) + TRX1 | cytoplasm | - | (TRR1 and TRX2) or (TRR1 and TRX1) or TRR1 | -
Glutathione S-transferase 1 (EC 2.5.1.18) (GST-I) | RX + glutathione ⇌ HX + R-S-glutathione | cytoplasm | - | GTT1 | -
Cys-Gly metallodipeptidase DUG1 (EC 3.4.13.-) (Deficient in utilization of glutathione protein 1) (GSH degradosomal complex subunit DUG1) | H2O + R-S-Cysteinylglycine ⇌ L-glycine + S-Substituted L-cysteine | cytoplasm | - | DUG1 | -
glutathione synthetase | ATP + L-gamma-glutamyl-L-cysteine + L-glycine → ADP + glutathione + H+ + phosphate | cytoplasm | - | GSH2 | -
glutathione peridoxase | 2 glutathione + hydrogen peroxide → glutathione disulfide + 2 H2O | cytoplasm | - | URE2 or GPX2 or GRX1 or GRX2 or HYR1 or GPX1 | -
glutathione oxidoreductase | glutathione disulfide + H+ + NADPH → 2 glutathione + NADP(+) | cytoplasm | - | (GRX1 and GLR1) or (GRX3 and GLR1) or (GRX2 and GLR1) or (GRX4 and GLR1) | -
Glutathione-specific gamma-glutamylcyclotransferase (Gamma-GCG) (EC 4.3.2.-) | glutathione → L-cysteinylglycine + 5-oxo-L-proline | cytoplasm | - | GCG1 | -
L-cysteinylglycine dipeptidase | H2O + L-cysteinylglycine ⇌ L-cysteine + L-glycine | cytoplasm | - | DUG1 | -
Glutathione S-transferase 1 (EC 2.5.1.18) (GST-I) | glutathione + RX ⇌ HX + R-S-glutathione | cytoplasm | - | GTO3 or ECM4 | -
glutathione:dehydroascorbate oxidoreductase | 2 glutathione + dehydroascorbate ⇌ glutathione disulfide + ascorbate | cytoplasm | - | ECM4 | -
S-adenosylmethioninamine:cadaverine 3-aminopropyltransferase | S-adenosylmethioninamine + cadaverine → 5'-S-methyl-5'-thioadenosine + H+ + aminopropylcadaverine | cytoplasm | - | SPE3 or SPE4 | -
glutathione oxidoreductase | glutathione disulfide + H+ + NADPH → 2 glutathione + NADP(+) | cytoplasm | - | GRX5 and GLR1 | -
glutathione peroxidase, mitochondria | 2 glutathione + hydrogen peroxide → glutathione disulfide + 2 H2O | cytoplasm | - | GRX5 | -